Cardiolipin Biosynthesis CL(a-15:0/16:0/i-16:0/21:0) (SMP0235041)

Organism: Homo sapiens
Category: Metabolite Pathway / Metabolic

Description:
Cardiolipin (CL) is an important component of the inner mitochondrial membrane where it constitutes about 20% of the total lipid composition. It is essential for the optimal function of numerous enzymes that are involved in mitochondrial energy metabolism (Wikipedia). Cardiolipin biosynthesis occurs mainly in the mitochondria, but there also exists an alternative synthesis route for CDP-diacylglycerol that takes place in the endoplasmic reticulum. This second route may supplement this pathway. All membrane-localized enzymes are coloured dark green in the image. First, dihydroxyacetone phosphate (or glycerone phosphate) from glycolysis is used by the cytosolic enzyme glycerol-3-phosphate dehydrogenase [NAD(+)] to synthesize sn-glycerol 3-phosphate. Second, the mitochondrial outer membrane enzyme glycerol-3-phosphate acyltransferase esterifies an acyl-group to the sn-1 position of sn-glycerol 3-phosphate to form 1-acyl-sn-glycerol 3-phosphate (lysophosphatidic acid or LPA). Third, the enzyme 1-acyl-sn-glycerol-3-phosphate acyltransferase converts LPA into phosphatidic acid (PA or 1,2-diacyl-sn-glycerol 3-phosphate) by esterifying an acyl-group to the sn-2 position of the glycerol backbone. PA is then transferred to the inner mitochondrial membrane to continue cardiolipin synthesis. Fourth, magnesium-dependent phosphatidate cytidylyltransferase catalyzes the conversion of PA into CDP-diacylglycerol. Fifth, CDP-diacylglycerol--glycerol-3-phosphate 3-phosphatidyltransferase synthesizes phosphatidylglycerophosphate (PGP). Sixth, phosphatidylglycerophosphatase and protein-tyrosine phosphatase dephosphorylates PGP to form phosphatidylglycerol (PG). Last, cardiolipin synthase catalyzes the synthesis of cardiolipin by transferring a phosphatidyl group from a second CDP-diacylglycerol to PG. It requires a divalent metal cation cofactor.

Reactions among these elements:
1. Dihydroxyacetone phosphate + NADH => Glycerol 3-phosphate + NAD; enzyme: Glycerol-3-phosphate dehydrogenase [NAD(+)], cytoplasmic (GPD1)

Proteins:
Glycerol-3-phosphate dehydrogenase [NAD(+)], cytoplasmic (GPD1, P21695); 1-Acyl-sn-glycerol-3-phosphate acyltransferase epsilon (AGPAT5, Q9NUQ2); Phosphatidate cytidylyltransferase 2 (CDS2, O95674); CDP-diacylglycerol--glycerol-3-phosphate 3-phosphatidyltransferase, mitochondrial (PGS1, Q32NB8); Phosphatidylglycerophosphatase and protein-tyrosine phosphatase 1 (PTPMT1, Q8WUK0); Cardiolipin synthase (CRLS1, Q9UJA2); Glycerol-3-phosphate acyltransferase

Genes in the diagram:
GPAM

Metabolites:
Anteisopentadecanoyl-CoA; Coenzyme A; Cytidine monophosphate; Cytidine triphosphate; Dihydroxyacetone phosphate; Glycerol 3-phosphate; Hydrogen Ion; NAD; NADH; PG(16:0/16:0); Phosphate; Pyrophosphate; Water

References:
PMID 16678169, PMID 21173190, PMID 22409430, PMID 16460752, PMID 24549054, PMID 7772607, PMID 14702039, PMID 17974005